A KEGG organism pathway
Organism: Bacillus cereus B4264 (Prokaryotes > Bacteria > Bacilli > Bacillus)
Projected from a reference pathway through KEGG orthologs, so not all of it need apply to this organism.

[Genes]
* mutS (BCB4264_A3868): DNA mismatch repair protein MutS [K03555]
* BCB4264_A4662: MutS2 family protein [K07456]
* BCB4264_A3486: putative MutS family protein [K07456]
* mutL (BCB4264_A3867): DNA mismatch repair protein MutL [K03572]
* BCB4264_A1075: helicase, UvrD/Rep family [K03657; EC 5.6.2.4]
* BCB4264_A2823: UvrD/Rep helicase family protein [K03657; EC 5.6.2.4]
* BCB4264_A1279: ATP-dependent DNA helicase, UvrD/REP family [K03657; EC 5.6.2.4]
* pcrA (BCB4264_A0351): ATP-dependent DNA helicase PcrA [K03657; EC 5.6.2.4]
* xseA (BCB4264_A4290): exodeoxyribonuclease VII, large subunit [K03601; EC 3.1.11.6]
* xseB (BCB4264_A4289): exodeoxyribonuclease VII, small subunit [K03602; EC 3.1.11.6]
* recJ (BCB4264_A4528): single-stranded-DNA-specific exonuclease RecJ [K07462; EC 3.1.-.-]
* ssb2 (BCB4264_A2176): single-stranded DNA-binding protein [K03111]
* ssb1 (BCB4264_A5600): single-stranded DNA-binding protein [K03111]
* BCB4264_A3616: single-strand binding family protein [K03111]
* dnaE (BCB4264_A4714): DNA polymerase III, alpha subunit [K02337; EC 2.7.7.7]
* polC (BCB4264_A3916): DNA polymerase III, alpha subunit, Gram-positive type [K03763; EC 2.7.7.7]
* dnaN1 (BCB4264_A0002): DNA polymerase III, beta subunit [K02338; EC 2.7.7.7]
* dnaN2 (BCB4264_A2706): DNA polymerase III, beta subunit [K02338; EC 2.7.7.7]
* dnaX (BCB4264_A0024): DNA polymerase III, gamma and tau subunits [K02343; EC 2.7.7.7]
* holA (BCB4264_A4442): DNA polymerase III, delta subunit [K02340; EC 2.7.7.7]
* holB (BCB4264_A0036): DNA polymerase III, delta prime subunit [K02341; EC 2.7.7.7]
* BCB4264_A3719: putative DNA polymerase III, epsilon subunit [K02342; EC 2.7.7.7]
* ligA (BCB4264_A0352): DNA ligase (NAD(+)) [K01972; EC 6.5.1.2]

This pathway is Mismatch repair - Bacillus cereus B4264.
KEGG pathway bcb03430
Class: Genetic Information Processing > Replication and repair
